The Consensus Genome-Scale Metabolic Model of Yeast (vttresearch/Comp2GPR): Alanine, aspartate and glutamate metabolism
Organism: Saccharomyces cerevisiae S288C
21 reactions and 28 genes.

- 1-pyrroline-5-carboxylate + 2 H2O + NAD -> H+ + L-glutamate + NADH in the mitochondrion. 1-pyrroline-5-carboxylate dehydrogenase (EC 1.2.1.88), encoded by PUT2 [YHR037W]. PMID 387737. rxnDirection curated (PR #227)
- L-glutamate + oxaloacetate -> 2-oxoglutarate + L-aspartate in the mitochondrion. aspartate transaminase (EC 2.6.1.1), encoded by AAT1 [YKL106W]. PMID 1482685. No significant mitochondrial flux Closed in the default model.
- 2-oxoglutarate + L-alanine <-> L-glutamate + pyruvate in the mitochondrion. L-alanine transaminase (EC 2.6.1.2), encoded by ALT1 [YLR089C].
- glyoxylate + L-alanine -> L-glycine + pyruvate in the cytoplasm. alanine glyoxylate aminotransferase (EC 2.6.1.44), encoded by AGX1 [YFL030W].
- 2-oxoglutarate + L-alanine <-> L-glutamate + pyruvate in the cytoplasm. L-Alanine:2-oxoglutarate aminotransferase (EC 2.6.1.2), encoded by ALT2 [YDR111C]. added after new annotation (PR #142)
- 2-oxoglutarate + L-aspartate <-> L-glutamate + oxaloacetate in the cytoplasm. aspartate transaminase (EC 2.6.1.1), encoded by AAT2 [YLR027C]. PMID 1859361.
- H+ + L-glutamate -> CO2 + gamma-aminobutyrate in the cytoplasm. glutamate decarboxylase (EC 4.1.1.15), encoded by GAD1 [YMR250W]. PMID 11031268.
- 2-oxoglutarate + gamma-aminobutyrate -> L-glutamate + succinic semialdehyde in the cytoplasm. 4-aminobutyrate transaminase (EC 2.6.1.19), encoded by UGA1 [YGR019W]. PMID 10590462.
- H2O + L-glutamate + NAD -> 2-oxoglutarate + ammonium + H+ + NADH in the cytoplasm. glutamate dehydrogenase (NAD) (EC 1.4.1.2), encoded by GDH2 [YDL215C]. PMID 14554197.
- 2-oxoglutarate + ammonium + H+ + NADPH -> H2O + L-glutamate + NADP(+) in the cytoplasm. glutamate dehydrogenase (NADP) (EC 1.4.1.4), encoded by GDH3 [YAL062W] or GDH1 [YOR375C].
- ammonium + ATP + L-glutamate -> ADP + H+ + L-glutamine + phosphate in the cytoplasm. glutamine synthetase (EC 6.3.1.2), encoded by GLN1 [YPR035W]. PMID 9611819.
- ATP + H2O + L-aspartate + L-glutamine -> AMP + diphosphate + H+ + L-asparagine + L-glutamate in the cytoplasm. asparagine synthase (glutamine-hydrolysing) (EC 6.3.5.4), encoded by ASN2 [YGR124W] or ASN1 [YPR145W]. PMID 9881155.
- H2O + L-asparagine -> ammonium + L-aspartate in the cytoplasm. L-asparaginase (EC 3.5.1.1), encoded by ASP1 [YDR321W]. PMID 8026756.
- 2-oxoglutarate + H+ + L-glutamine + NADH -> 2 L-glutamate + NAD in the cytoplasm. glutamate synthase (NADH2) (EC 1.4.1.14), encoded by GLT1 [YDL171C]. PMID 9657994.
- H2O + L-glutamine -> ammonium + L-glutamate in the cytoplasm. glutaminase, encoded by (SNO2 [YNL334C] and SNZ1 [YMR096W]) or (SNO3 [YFL060C] and SNZ3 [YFL059W]). PMID 3309138.
- D-fructose 6-phosphate + L-glutamine -> alpha-D-glucosamine 6-phosphate + L-glutamate in the cytoplasm. glutamine-fructose-6-phosphate transaminase (EC 2.6.1.16), encoded by GFA1 [YKL104C]. PMID 2656689. alternative MetaNetX ID MNXR124393 (PR #220)
- H2O + NADP(+) + succinic semialdehyde -> 2 H+ + NADPH + succinate in the cytoplasm. succinate-semialdehyde dehydrogenase (NADP) (EC 1.2.1.16), encoded by UGA2 [YBR006W]. PMID 11031268.
- H2O + 2-Oxoglutaramate <-> 2-oxoglutarate + ammonium in the cytoplasm. Monoamide of a dicarboxylic acid amidohydrolase (EC 3.5.1.3), encoded by NIT3 [YLR351C]. added after new annotation (PR #142)
- Threo-3-hydroxy-L-aspartate <-> ammonium + oxaloacetate in the cytoplasm. threo-3-hydroxy-L-aspartate ammonia-lyase (EC 4.3.1.16), encoded by SRY1 [YKL218C]. added after new annotation (PR #142)
- 2-oxoglutarate + L-aspartate <-> L-glutamate + oxaloacetate in the peroxisome. aspartate transaminase (EC 2.6.1.1), encoded by AAT2 [YLR027C]. PMID 9288922.
- H2O + L-asparagine -> ammonium + L-aspartate in the extracellular. L-asparaginase (EC 3.5.1.1), encoded by ASP3-1 [YLR155C] or ASP3-2 [YLR157C] or ASP3-3 [YLR158C] or ASP3-4 [YLR160C]. PMID 3042786.

Genes: PUT2, UGA1, AGX1, ASN2, ASN1, AAT2, AAT1, GAD1, GDH2, GDH3, GDH1, GLT1, SNO2, SNZ1, SNO3, SNZ3, GLN1, GFA1, ALT1, ASP1, ASP3-1, ASP3-2, ASP3-3, ASP3-4, UGA2, SRY1, ALT2, NIT3